One subsystem of AGORA 1.03 Ruminococcus albus 7 = DSM 20455, a genome-scale metabolic model of Ruminococcus albus 7 = DSM 20455: 113 reactions and 117 genes.

- ATP + Water => ADP + proton + hydrogenphosphate in the cytosol. Demand for ATP, Cytosolic, no gene assigned.
- => DNA replication in the cytosol. DNA replication, encoded by g.242552.CDS.3647 and unknown gene and g.242552.CDS.2227 and unknown gene and g.242552.CDS.2010 and g.242552.CDS.1142 and g.242552.CDS.709 and g.242552.CDS.1892 and (g.242552.CDS.859 or g.242552.CDS.2393 or g.242552.CDS.1521) and g.242552.CDS.1938 and g.242552.CDS.2900 and (g.242552.CDS.230 or g.242552.CDS.3729) and (g.242552.CDS.68 or g.242552.CDS.2854 or g.242552.CDS.540 or g.242552.CDS.3127 or g.242552.CDS.3560 or g.242552.CDS.1281 or g.242552.CDS.989 or g.242552.CDS.732) and g.242552.CDS.1853 and (g.242552.CDS.3222 or g.242552.CDS.2700) and g.242552.CDS.200 and g.242552.CDS.1460 and (g.242552.CDS.2440 or g.242552.CDS.3734) and g.242552.CDS.2350 and unknown gene and (g.242552.CDS.2031 or g.242552.CDS.644) and g.242552.CDS.1 and g.242552.CDS.1323.
- => Protein biosynthesis in the cytosol. Protein biosynthesis, encoded by g.242552.CDS.2318 and g.242552.CDS.2259 and g.242552.CDS.904 and g.242552.CDS.2612 and g.242552.CDS.22 and g.242552.CDS.2044 and g.242552.CDS.2191 and g.242552.CDS.3461 and g.242552.CDS.2962 and g.242552.CDS.1525 and g.242552.CDS.2634 and g.242552.CDS.875 and g.242552.CDS.2734 and g.242552.CDS.564 and g.242552.CDS.2520 and g.242552.CDS.475 and g.242552.CDS.2315 and g.242552.CDS.2068 and g.242552.CDS.2979 and g.242552.CDS.15 and unknown gene and g.242552.CDS.495 and g.242552.CDS.1961 and g.242552.CDS.1925 and unknown gene and g.242552.CDS.2644 and g.242552.CDS.2590 and g.242552.CDS.2220 and unknown gene and g.242552.CDS.2413 and g.242552.CDS.2104 and g.242552.CDS.2081 and g.242552.CDS.2470 and g.242552.CDS.1453 and g.242552.CDS.401 and g.242552.CDS.3076 and g.242552.CDS.3986 and g.242552.CDS.2213 and g.242552.CDS.2878 and g.242552.CDS.2598 and g.242552.CDS.1972 and g.242552.CDS.2034 and g.242552.CDS.1209 and (g.242552.CDS.972 or g.242552.CDS.1767) and g.242552.CDS.2343 and g.242552.CDS.496 and g.242552.CDS.670 and g.242552.CDS.1914 and unknown gene and g.242552.CDS.2304 and unknown gene and g.242552.CDS.2131 and g.242552.CDS.3176 and g.242552.CDS.1850 and g.242552.CDS.3085 and g.242552.CDS.2553 and g.242552.CDS.1585 and g.242552.CDS.172 and unknown gene and g.242552.CDS.1721 and g.242552.CDS.511 and g.242552.CDS.2646 and g.242552.CDS.831 and g.242552.CDS.689 and g.242552.CDS.329 and g.242552.CDS.775 and g.242552.CDS.2455 and g.242552.CDS.1184 and g.242552.CDS.25 and g.242552.CDS.2261 and g.242552.CDS.2544 and (g.242552.CDS.476 or g.242552.CDS.2167) and g.242552.CDS.1580 and g.242552.CDS.2702 and g.242552.CDS.2797 and g.242552.CDS.452 and g.242552.CDS.834.
- => RNA transcription in the cytosol. RNA transcription, encoded by g.242552.CDS.2811 and g.242552.CDS.1582 and g.242552.CDS.484 and g.242552.CDS.1507 and g.242552.CDS.2772 and (g.242552.CDS.1642 or g.242552.CDS.537) and g.242552.CDS.2109 and unknown gene and g.242552.CDS.969 and unknown gene and g.242552.CDS.1171 and unknown gene and g.242552.CDS.412.
Boundary reactions, cytosol, leaves the system: 5-deoxyribose; 5-Methylthio-D-ribose; 5-Deoxyadenosine; L-homocysteine.
Boundary reactions, cytosol, both ways: 4,5-dihydroxy-2,3-pentanedione; Produced biomass; Peptidoglycan polymer (n-1 subunits).
Boundary reactions, extracellular space, both ways: 1,2-Diacyl-sn-glycerol (dioctadecanoyl, n-C18:0); L-cysteate(1-); acetate; acetaldehyde; N-acetyl-D-glucosamine; L-alanine; L-arabinose; Arabinotriose; Arbutin; L-argininium(1+); L-aspartate(1-); Biotin; butanesulfonate; calcium(2+); Cadmium; cellobiose; L-cysteinylglycine; Chloride; carbon dioxide; Co2+; chromate; Cu2+; L-cysteine; Deoxycytidine; ethanesulfonate; ethanol; Fe2+; Fe3+; Folate; Formate; D-Fructose; Fumarate; D-Galactose; galactitol; D-Glucosamine; glycolaldehyde; D-glucose; L-glutamine; glycine betaine; Glycerol; Guanine; proton; Hydrogen; Water; Hydrogen sulfide; hexanesulfonate; Hg2+; L-histidine; Hypoxanthine; L-isoleucine; Isethionic acid; potassium; (S)-lactate; Lactose; L-leucine; L-lysinium(1+); Maltose; Maltohexaose; maltotriose; D-Mannose; D-Methionine; L-methionine; L-methionine-R-sulfoxide; L-Methionine Sulfoxide; magnesium; Mn2+; D-Mannitol; 3-(n-Morpholino)Propanesulfonic Acid; Menaquinone 7; methanesulfonate; Nitrogen; Sodium; Nicotinate; Ammonium; NMN; Nitrate; O2; Ornithine; Lead; L-phenylalanine; hydrogenphosphate; propionate; L-proline; Pyridoxamine; Pyridoxal; Pyridoxine; Ubiquinone-8; Riboflavin; Salicin; D-glucitol; L-serine; Siroheme; sulfate; Succinate; Sucrose; sulfoacetate; Taurine; Thiamin; Trehalose; uracil; L-valine; Zinc.

Subsystem: Exchange/demand reaction